698737.3 (emmamglass/PATHGENN): genome-scale metabolic model of Staphylococcus lugdunensis HKU09-01
File 698737.3.sbml in the GitHub repository emmamglass/PATHGENN.

The model has 1160 reactions, 1237 metabolites and 869 genes. Metabolites by compartment: cytosol 1199, extracellular 38.
The model file names no subsystems; reactions are grouped by the subsystem or pathway that their identifiers have in BiGG, VMH, KEGG or MetaCyc, so a group may be only a fragment of its pathway.

Subsystems (reactions, genes):
- Reactions with no subsystem: 98, 130
- Purine metabolism: 85, 86
- Pyrimidine metabolism: 73, 54
- Exchange and demand reactions: 46, 0
- Fatty acid biosynthesis: 43, 20
- Transport: 35, 0
- Glycolysis / Gluconeogenesis: 31, 53
- Cysteine and methionine metabolism: 29, 31
- Arginine and proline metabolism: 29, 34
- Glycine, serine and threonine metabolism: 27, 35
- Porphyrin and chlorophyll metabolism: 23, 31
- Pentose phosphate pathway: 23, 30
- Ubiquinone and other terpenoid-quinone biosynthesis: 22, 25
- Metabolism of xenobiotics by cytochrome P450: 20, 5
- Phenylalanine, tyrosine and tryptophan biosynthesis: 19, 23
- Amino sugar and nucleotide sugar metabolism: 18, 22
- Alanine, aspartate and glutamate metabolism: 18, 21
- Folate biosynthesis: 16, 16
- Nicotinate and nicotinamide metabolism: 16, 19
- Valine, leucine and isoleucine biosynthesis: 16, 9
- Terpenoid backbone biosynthesis: 14, 10
- Glycerophospholipid metabolism: 14, 14
- Galactose metabolism: 13, 20
- Valine, leucine and isoleucine degradation: 13, 10
- One carbon pool by folate: 13, 11
- Pantothenate and CoA biosynthesis: 13, 16
- Starch and sucrose metabolism: 13, 19
- Citrate cycle (TCA cycle): 13, 17
- Phenylalanine metabolism: 12, 19
- Chlorocyclohexane and chlorobenzene degradation: 12, 9
- Pyruvate metabolism: 12, 24
- Lysine biosynthesis: 11, 17
- Thiamine metabolism: 11, 13
- Fructose and mannose metabolism: 11, 19
- Tryptophan metabolism: 11, 16
- Methane metabolism: 10, 11
- Drug metabolism - other enzymes: 10, 11
- Riboflavin metabolism: 10, 16
- Glutathione metabolism: 9, 6
- Peptidoglycan biosynthesis: 9, 11
- Pentose and glucuronate interconversions: 9, 10
- Glycerolipid metabolism: 9, 15
- Fatty acid elongation: 8, 3
- Selenocompound metabolism: 7, 24
- Butanoate metabolism: 7, 7
- Chloroalkane and chloroalkene degradation: 7, 8
- Vitamin B6 metabolism: 7, 6
- Benzoate degradation: 7, 8
- Propanoate metabolism: 6, 9
- Limonene and pinene degradation: 6, 10
- Glyoxylate and dicarboxylate metabolism: 6, 19
- Sulfur metabolism: 6, 9
- Glucosinolate biosynthesis: 6, 1
- D-Arginine and D-ornithine metabolism: 5, 3
- Nitrogen metabolism: 5, 11
- Naphthalene degradation: 5, 5
- Ascorbate and aldarate metabolism: 4, 15
- Lysine degradation: 4, 3
- D-Alanine metabolism: 4, 10
- Aminobenzoate degradation: 4, 6
- Drug metabolism - cytochrome P450: 4, 5
- Fatty Acid Degradation: 4, 9
- Nitrotoluene degradation: 4, 2
- Primary bile acid biosynthesis: 4, 2
- Biotin metabolism: 4, 4
- beta-Alanine metabolism: 4, 5
- Taurine and hypotaurine metabolism: 3, 5
- D-Glutamine and D-glutamate metabolism: 3, 4
- Streptomycin biosynthesis: 3, 6
- Histidine metabolism: 3, 5
- Xylene degradation: 3, 3
- staphyloxanthin biosynthesis: 3, 1
- Carotenoid biosynthesis: 3, 2
- Cyanoamino acid metabolism: 3, 3
- superpathway of phospholipid biosynthesis I (bacteria): 3, 0
- Carbon fixation in photosynthetic organisms: 2, 4
- Caprolactam degradation: 2, 6
- Tyrosine metabolism: 2, 4
- molybdenum cofactor biosynthesis: 2, 4
- Arachidonic acid metabolism: 2, 1
- Fluorobenzoate degradation: 2, 1
- Toluene degradation: 2, 1
- Inositol phosphate metabolism: 2, 2
- Aminoacyl-tRNA biosynthesis: 2, 3
- Styrene degradation: 2, 4
- Phenylpropanoid biosynthesis: 2, 3
- Lipoic acid metabolism: 2, 3
- Polycyclic aromatic hydrocarbon degradation: 2, 3
- Lipopolysaccharide biosynthesis: 2, 2
- thiazole biosynthesis III (eukaryotes): 2, 0
- superpathway of seleno-compound metabolism: 1, 2
- citrate lyase activation: 1, 1
- Sphingolipid metabolism: 1, 1
- Steroid hormone biosynthesis: 1, 1
- Biosynthesis of unsaturated fatty acids: 1, 7
- Polyketide sugar unit biosynthesis: 1, 1
- Retinol metabolism: 1, 3
- pyruvate fermentation to acetate and lactate I: 1, 11
- base-degraded thiamine salvage: 1, 1
- Biosynthesis of ansamycins: 1, 2
- trehalose degradation I (low osmolarity): 1, 1
- superpathway of cytosolic glycolysis (plants), pyruvate dehydrogenase and TCA cycle: 1, 7
- Glycosphingolipid biosynthesis - ganglio series: 1, 2
- glycerol degradation V: 1, 2
- Dioxin degradation: 1, 2
- C5-Branched dibasic acid metabolism: 1, 2
- Carbon fixation pathways in prokaryotes: 1, 2
- Ether lipid metabolism: 1, 1
- Butirosin and neomycin biosynthesis: 1, 2
- superpathway of (Kdo)2-lipid A biosynthesis: 1, 1
- Penicillin and cephalosporin biosynthesis: 1, 1
- Steroid biosynthesis: 1, 1
- enterobacterial common antigen biosynthesis: 1, 1
- unsaturated, even numbered fatty acid beta-oxidation: 1, 1
- Synthesis and degradation of ketone bodies: 1, 1
- beta-alanine biosynthesis II: 1, 2
- Phosphonate and phosphinate metabolism: 1, 1
- N-Glycan biosynthesis: 1, 1
- superpathway of fatty acid biosynthesis II (plant): 1, 0
- iron reduction and absorption: 1, 0
- coenzyme B/coenzyme M regeneration V (formate-dependent): 1, 0
- rubber biosynthesis: 1, 0
- coenzyme B/coenzyme M regeneration II (ferredoxin-dependent): 1, 0
- L-lysine biosynthesis I: 1, 0
- poly(ribitol phosphate) wall teichoic acid biosynthesis I (B. subtilis): 1, 0
- C4 photosynthetic carbon assimilation cycle, NAD-ME type: 1, 0

Biomass reaction Biomass Reaction: 0.4 Protein biosynthesis + 0.15 RNA transcription + 0.05 DNA replication + 0.05 Lipid + 0.2 Cell Wall polymer + 0.2 Cofactor Pool + 20 H2O + 20 ATP => Biomass + 20 ADP + 20 Phosphate